Cardiolipin Biosynthesis CL(18:2(9Z,11Z)/18:2(9Z,11Z)/16:1(9Z)/18:2(9Z,12Z)) (PW299731)

Organism: Mus musculus
Category: Metabolic
Propagated by homology from PW218221

Summary:
Cardiolipin (CL) is an important component of the inner mitochondrial membrane where it constitutes about 20% of the total lipid composition. It is essential for the optimal function of numerous enzymes that are involved in mitochondrial energy metabolism (Wikipedia). Cardiolipin biosynthesis occurs mainly in the mitochondria, but there also exists an alternative synthesis route for CDP-diacylglycerol that takes place in the endoplasmic reticulum. This second route may supplement this pathway. All membrane-localized enzymes are coloured dark green in the image. First, dihydroxyacetone phosphate (or glycerone phosphate) from glycolysis is used by the cytosolic enzyme glycerol-3-phosphate dehydrogenase [NAD(+)] to synthesize sn-glycerol 3-phosphate. Second, the mitochondrial outer membrane enzyme glycerol-3-phosphate acyltransferase esterifies an acyl-group to the sn-1 position of sn-glycerol 3-phosphate to form 1-acyl-sn-glycerol 3-phosphate (lysophosphatidic acid or LPA). Third, the enzyme 1-acyl-sn-glycerol-3-phosphate acyltransferase converts LPA into phosphatidic acid (PA or 1,2-diacyl-sn-glycerol 3-phosphate) by esterifying an acyl-group to the sn-2 position of the glycerol backbone. PA is then transferred to the inner mitochondrial membrane to continue cardiolipin synthesis. Fourth, magnesium-dependent phosphatidate cytidylyltransferase catalyzes the conversion of PA into CDP-diacylglycerol. Fifth, CDP-diacylglycerol--glycerol-3-phosphate 3-phosphatidyltransferase synthesizes phosphatidylglycerophosphate (PGP). Sixth, phosphatidylglycerophosphatase and protein-tyrosine phosphatase dephosphorylates PGP to form phosphatidylglycerol (PG). Last, cardiolipin synthase catalyzes the synthesis of cardiolipin by transferring a phosphatidyl group from a second CDP-diacylglycerol to PG. It requires a divalent metal cation cofactor.

Reactions among these elements:
1. Dihydroxyacetone phosphate + NADH => Glycerol 3-phosphate + NAD; catalyst: Glycerol-3-phosphate dehydrogenase [NAD(+)], cytoplasmic (Gpd1)

Proteins:
Glycerol-3-phosphate dehydrogenase [NAD(+)], cytoplasmic (Gpd1, P13707); Glycerol-3-phosphate dehydrogenase [NAD(+)], cytoplasmic (Gpd1, Q5DTS5); 1-Acyl-sn-glycerol-3-phosphate acyltransferase epsilon (Agpat5, Q9D1E8); 1-acyl-sn-glycerol-3-phosphate acyltransferase epsilon (Agpat5, Q8CGN6); Phosphatidate cytidylyltransferase 2 (Cds2, Q99L43); Phosphatidate cytidylyltransferase 2 (Cds2, Q6NSU1); CDP-diacylglycerol--glycerol-3-phosphate 3-phosphatidyltransferase, mitochondrial (Pgs1, Q8BHF7); CDP-diacylglycerol--glycerol-3-phosphate 3-phosphatidyltransferase, mitochondrial (Pgs1, Q8R4R7); Phosphatidylglycerophosphatase and protein-tyrosine phosphatase 1 (Ptpmt1, Q66GT5); Phosphatidylglycerophosphatase and protein-tyrosine phosphatase 1 (Ptpmt1, Q9D622); Glycerol-3-phosphate acyltransferase; Cardiolipin synthase

Genes in the diagram:
Gpam, Crls1

Metabolites:
(9Z,11Z)-Octadecadienoyl-CoA; CDP-DG(16:1(9Z)/18:2(9Z,12Z)); CDP-DG(18:2(9Z,11Z)/18:2(9Z,11Z)); Coenzyme A; Cytidine monophosphate; Cytidine triphosphate; Dihydroxyacetone phosphate; Glycerol 3-phosphate; Hydrogen Ion; NAD; NADH; PG(16:0/16:0); Phosphate; Pyrophosphate; Water